39777.9 (emmamglass/PATHGENN): Tryptophan metabolism
Organism: Veillonella atypica
4 reactions and 4 genes.
The model file names no subsystems; reactions are grouped by the subsystem or pathway that their identifiers have in BiGG, VMH, KEGG or MetaCyc, so a group may be only a fragment of its pathway.
Gene identifiers with a prefix, such as paee:R70331_07235, appear to be sequence matches in KEGG and can belong to other species.

- Indole-3-acetamide + H2O → Indoleacetate + NH3 in the cytosol. Indole Acetamide Hydrolase (EC 3.5.1.4), encoded by paee:R70331_07235 or lagg:B0E33_10030.
- Indoleacetaldehyde + H2O + NAD ⇌ NADH + 2 H+ + Indoleacetate in the cytosol. Indole-3-acetaldehyde:NAD+ oxidoreductase (EC 1.2.1.3), encoded by vat:B7L28_07005.
- 5-Hydroxyindoleacetaldehyde + H2O + NAD ⇌ 5-Hydroxyindoleacetate + NADH + 2 H+ in the cytosol. 5-Hydroxyindoleacetaldehyde:NAD+ oxidoreductase (EC 1.2.1.3), encoded by vat:B7L28_07005.
- o-Aminomuconate + H2O → NH3 + 4-Oxalocrotonate in the cytosol. 2-Aminomuconate Aminohydrolase (EC 3.5.99.5), encoded by wma:WM2015_1462.

Genes: paee:R70331_07235, lagg:B0E33_10030, vat:B7L28_07005, wma:WM2015_1462